Cardiolipin Biosynthesis CL(i-14:0/i-15:0/a-25:0/i-17:0)[rac] (SMP0435025)

Organism: Homo sapiens
Category: Metabolite Pathway / Metabolic

Summary
Cardiolipin (CL) is an important component of the inner mitochondrial membrane where it constitutes about 20% of the total lipid composition. It is essential for the optimal function of numerous enzymes that are involved in mitochondrial energy metabolism (Wikipedia). Cardiolipin biosynthesis occurs mainly in the mitochondria, but there also exists an alternative synthesis route for CDP-diacylglycerol that takes place in the endoplasmic reticulum. This second route may supplement this pathway. All membrane-localized enzymes are coloured dark green in the image. First, dihydroxyacetone phosphate (or glycerone phosphate) from glycolysis is used by the cytosolic enzyme glycerol-3-phosphate dehydrogenase [NAD(+)] to synthesize sn-glycerol 3-phosphate. Second, the mitochondrial outer membrane enzyme glycerol-3-phosphate acyltransferase esterifies an acyl-group to the sn-1 position of sn-glycerol 3-phosphate to form 1-acyl-sn-glycerol 3-phosphate (lysophosphatidic acid or LPA). Third, the enzyme 1-acyl-sn-glycerol-3-phosphate acyltransferase converts LPA into phosphatidic acid (PA or 1,2-diacyl-sn-glycerol 3-phosphate) by esterifying an acyl-group to the sn-2 position of the glycerol backbone. PA is then transferred to the inner mitochondrial membrane to continue cardiolipin synthesis. Fourth, magnesium-dependent phosphatidate cytidylyltransferase catalyzes the conversion of PA into CDP-diacylglycerol. Fifth, CDP-diacylglycerol--glycerol-3-phosphate 3-phosphatidyltransferase synthesizes phosphatidylglycerophosphate (PGP). Sixth, phosphatidylglycerophosphatase and protein-tyrosine phosphatase dephosphorylates PGP to form phosphatidylglycerol (PG). Last, cardiolipin synthase catalyzes the synthesis of cardiolipin by transferring a phosphatidyl group from a second CDP-diacylglycerol to PG. It requires a divalent metal cation cofactor.

Proteins
Glycerol-3-phosphate dehydrogenase [NAD(+)], cytoplasmic (GPD1, P21695); 1-Acyl-sn-glycerol-3-phosphate acyltransferase epsilon (AGPAT5, Q9NUQ2); Phosphatidate cytidylyltransferase 2 (CDS2, O95674); CDP-diacylglycerol--glycerol-3-phosphate 3-phosphatidyltransferase, mitochondrial (PGS1, Q32NB8); Phosphatidylglycerophosphatase and protein-tyrosine phosphatase 1 (PTPMT1, Q8WUK0); Cardiolipin synthase (CRLS1, Q9UJA2); Glycerol-3-phosphate acyltransferase

Genes in the diagram
GPAM

Metabolites
CDP-DG(a-25:0/i-17:0); CDP-DG(i-14:0/i-15:0); Coenzyme A; Cytidine monophosphate; Cytidine triphosphate; Dihydroxyacetone phosphate; Glycerol 3-phosphate; Hydrogen Ion; Isopentadecanoyl-CoA; Isotetradecanoyl-CoA; LysoPA(i-14:0/0:0); NAD; NADH; PA(i-14:0/i-15:0); PG(16:0/16:0); PGP(i-14:0/i-15:0); Phosphate; Pyrophosphate; Water

Reactions among these elements
1. Dihydroxyacetone phosphate + NADH => Glycerol 3-phosphate + NAD; catalyst: Glycerol-3-phosphate dehydrogenase [NAD(+)], cytoplasmic (GPD1)
2. Isotetradecanoyl-CoA + Glycerol 3-phosphate => Coenzyme A + LysoPA(i-14:0/0:0); catalyst: Glycerol-3-phosphate acyltransferase (GPAM)
3. LysoPA(i-14:0/0:0) + Isopentadecanoyl-CoA => PA(i-14:0/i-15:0) + Coenzyme A; catalyst: 1-Acyl-sn-glycerol-3-phosphate acyltransferase epsilon (AGPAT5)
4. Cytidine triphosphate + PA(i-14:0/i-15:0) => Pyrophosphate + CDP-DG(i-14:0/i-15:0); catalyst: Phosphatidate cytidylyltransferase 2 (CDS2)
5. CDP-DG(i-14:0/i-15:0) + Glycerol 3-phosphate => PGP(i-14:0/i-15:0) + Cytidine monophosphate; catalyst: CDP-diacylglycerol--glycerol-3-phosphate 3-phosphatidyltransferase, mitochondrial (PGS1)

References
PMID 16678169, PMID 21173190, PMID 22409430, PMID 16460752, PMID 24549054, PMID 7772607, PMID 14702039, PMID 17974005